# Phosphotransferase system (PTS) - Streptococcus pyogenes MGAS315 (serotype M3)
KEGG pathway spg02060
Organism: Streptococcus pyogenes MGAS315 (serotype M3) (Prokaryotes > Bacteria > Bacilli > Streptococcus)
Genes are placed on KEGG's reference pathway by orthology. The organism may not use every step.
Class: Environmental Information Processing > Membrane transport

Interactions and regulation (reference wiring, genes placed by orthology)
  Key: -> activation, -| inhibition, => induced expression, =| repressed expression, --- binding, -+- dissociation, ..> indirect effect, -/- lost interaction, ... state change.
  ptsI -> ptsH (phosphorylation)
  ptsH -> scrA; SpyM3_0404 [bglF]; SpyM3_1786 [treB]; the complex of lacE + lacF; the complex of SpyM3_1000 [celB]/SpyM3_1750 [celB] + SpyM3_1003 [celA]/SpyM3_1751 [celA] + SpyM3_1002 [celC]/SpyM3_1752 [celC]; the complex of manN/SpyM3_0744 [manZ] + manM + manL/SpyM3_0741 [manXa]; the complex of agaV + agaD + agaW + agaF; agaF; the complex of SpyM3_0135 [ulaA]/SpyM3_1678 [ulaA] + SpyM3_0137 [ulaC]/SpyM3_1680 [ulaC] + SpyM3_0136 [ulaB]/SpyM3_1679 [ulaB]; the complex of SpyM3_0743 [gfrC] + SpyM3_0742 [gfrB]; the complex of SpyM3_1487 [gatB] + SpyM3_1486 [gatC] + SpyM3_1488 [gatA] (phosphorylation)
  The complex of manN/SpyM3_0744 [manZ] + manM + manL/SpyM3_0741 [manXa] is linked to D-Mannose 6-phosphate (relation type not given)
  The complex of SpyM3_0743 [gfrC] + SpyM3_0742 [gfrB] is linked to Fructoselysine 6-phosphate/Glucoselysine-6-phosphate (relation type not given)
  SpyM3_0404 [bglF] is linked to Arbutin 6-phosphate/Salicin 6-phosphate (relation type not given)
  scrA is linked to Sucrose 6-phosphate (relation type not given)
  agaF is linked to D-Galactosamine 6-phosphate (relation type not given)
  The complex of agaV + agaD + agaW + agaF is linked to N-Acetyl-D-galactosamine 6-phosphate (relation type not given)
  SpyM3_1786 [treB] is linked to alpha,alpha'-Trehalose 6-phosphate (relation type not given)
  The complex of lacE + lacF is linked to Lactose 6'-phosphate (relation type not given)
  The complex of SpyM3_1487 [gatB] + SpyM3_1486 [gatC] + SpyM3_1488 [gatA] is linked to D-Galactose 6-phosphate (relation type not given)
  The complex of SpyM3_0135 [ulaA]/SpyM3_1678 [ulaA] + SpyM3_0137 [ulaC]/SpyM3_1680 [ulaC] + SpyM3_0136 [ulaB]/SpyM3_1679 [ulaB] is linked to L-Ascorbate 6-phosphate (relation type not given)
  The complex of SpyM3_1000 [celB]/SpyM3_1750 [celB] + SpyM3_1003 [celA]/SpyM3_1751 [celA] + SpyM3_1002 [celC]/SpyM3_1752 [celC] is linked to N,N'-Diacetylchitobiose 6'-phosphate/6-Phospho-beta-D-glucosyl-(1,4)-D-glucose (relation type not given)
  ptsH -> fruA (phosphorylation)
  D-Mannose is linked to the complex of manN/SpyM3_0744 [manZ] + manM + manL/SpyM3_0741 [manXa] (relation type not given)
  fruK is linked to beta-D-Fructose 1,6-bisphosphate (relation type not given)
  Fructoselysine/Glucoselysine is linked to the complex of SpyM3_0743 [gfrC] + SpyM3_0742 [gfrB] (relation type not given)
  Sucrose is linked to scrA (relation type not given)
  Arbutin/Salicin is linked to SpyM3_0404 [bglF] (relation type not given)
  N-Acetyl-D-galactosamine is linked to the complex of agaV + agaD + agaW + agaF (relation type not given)
  D-Galactosamine is linked to agaF (relation type not given)
  alpha,alpha-Trehalose is linked to SpyM3_1786 [treB] (relation type not given)
  Lactose is linked to the complex of lacE + lacF (relation type not given)
  Ascorbate is linked to the complex of SpyM3_0135 [ulaA]/SpyM3_1678 [ulaA] + SpyM3_0137 [ulaC]/SpyM3_1680 [ulaC] + SpyM3_0136 [ulaB]/SpyM3_1679 [ulaB] (relation type not given)
  D-Galactose is linked to the complex of SpyM3_1487 [gatB] + SpyM3_1486 [gatC] + SpyM3_1488 [gatA] (relation type not given)
  Cellobiose/Chitobiose is linked to the complex of SpyM3_1000 [celB]/SpyM3_1750 [celB] + SpyM3_1003 [celA]/SpyM3_1751 [celA] + SpyM3_1002 [celC]/SpyM3_1752 [celC] (relation type not given)

Genes
  ptsI (SpyM3_1046): putative phosphoenolpyruvate:sugar phosphotransferase system enzyme I [K08483; EC 2.7.3.9]
  ptsH (SpyM3_1047): putative phosphotransferase system phosphohistidine-containing protein [K02784]
  SpyM3_1708: putative PTS system enzyme II A component [K20108; EC 2.7.1.208]
  scrA (SpyM3_1569): putative sucrose-specific PTS permease, enzyme II [K02810; EC 2.7.1.211]
  SpyM3_0404: putative beta-glucoside permease IIABC component [K02757; EC 2.7.1.-]
  SpyM3_1786: putative PTS system enzyme II [K02819; EC 2.7.1.201]
  lacF (SpyM3_1655): putative PTS system lactose-specific component IIA [K02786; EC 2.7.1.207]
  lacE (SpyM3_1654): putative PTS system lactose-specific component IIBC [K02788; EC 2.7.1.207]
  SpyM3_1002: putative PTS enzyme III [K02759; EC 2.7.1.196, 2.7.1.205]
  SpyM3_1752: putative PTS system enzyme III [K02759; EC 2.7.1.196, 2.7.1.205]
  SpyM3_1003: putative PTS system enzyme II [K02760; EC 2.7.1.196, 2.7.1.205]
  SpyM3_1751: putative PTS system sugar-specific EIIB component [K02760; EC 2.7.1.196, 2.7.1.205]
  SpyM3_1000: putative PTS system IIC component [K02761]
  SpyM3_1750: putative PTS system sugar-specific enzyme IIC component [K02761]
  SpyM3_0741: conserved hypothetical protein [K02793; EC 2.7.1.191]
  manL (SpyM3_1511): putative mannose-specific phosphotransferase system component IIAB [K02794; EC 2.7.1.191]
  manM (SpyM3_1512): putative mannose-specific phosphotransferase system component IIC [K02795]
  SpyM3_0744: putative phospotransferase system enzyme II component D [K02796]
  manN (SpyM3_1513): putative mannose-specific phosphotransferase system component IID [K02796]
  SpyM3_0742: putative phosphotransferase system (PTS) enzyme II component B [K19507; EC 2.7.1.-]
  SpyM3_0743: putative phospotransferase system enzyme II component C [K19508]
  agaF (SpyM3_0447): putative PTS dependent N-acetyl-galactosamine- and galactosamine IIA component [K02744; EC 2.7.1.-]
  agaV (SpyM3_0445): putative PTS dependent N-acetyl-galactosamine-IIB component [K02745; EC 2.7.1.-]
  agaW (SpyM3_0444): putative PTS dependent N-acetyl-galactosamine-IIC component [K02746]
  agaD (SpyM3_0443): putative PTS dependent galactosamine IID component [K02747]
  SpyM3_1488: putative PTS system enzyme IIA component [K20112; EC 2.7.1.204]
  SpyM3_1487: putative PTS system enzyme IIB component [K20113; EC 2.7.1.204]
  SpyM3_1486: putative PTS system enzyme IIC component [K20114]
  SpyM3_0137: putative PTS system IIA component [K02821; EC 2.7.1.194]
  SpyM3_1680: putative transcriptional regulator [K02821; EC 2.7.1.194]
  SpyM3_0136: putative PTS system IIB component [K02822; EC 2.7.1.194]
  SpyM3_1679: putative PTS system IIB component [K02822; EC 2.7.1.194]
  SpyM3_0135: putative PTS system membrane component [K03475]
  SpyM3_1678: putative PTS system IIC component [K03475]
  fruA (SpyM3_0580): putative fructose-specific enzyme II [K02770; EC 2.7.1.202]
  fruK (SpyM3_0579): putative fructose-1-phosphate kinase [K00882; EC 2.7.1.56]
